Pathway: Lipoic acid metabolism - Niallia sp. Kr1
KEGG pathway niak00785
Organism: Niallia sp. Kr1 (Prokaryotes > Bacteria > Bacilli > Niallia)
Derived from the reference map by orthology, which does not show that the pathway is active here.
Only part of this genome's gene assignments is listed here.
Class: Metabolism > Metabolism of cofactors and vitamins

## Glycine cleavage system (module M00621, partly present)
(1) Glycine + Lipoylprotein => [Protein]-S8-aminomethyldihydrolipoyllysine + CO2. Reaction R03425.
(2) [Protein]-S8-aminomethyldihydrolipoyllysine + Tetrahydrofolate <=> Dihydrolipoylprotein + 5,10-Methylenetetrahydrofolate + Ammonia (R04125, EC 2.1.2.10). Catalysed by glycine cleavage system T protein (aminomethyltransferase): gcvT (Q5760_13265), gcvT (Q5760_18455).
(3) Dihydrolipoylprotein <=> Lipoylprotein. Dihydrolipoylprotein + NAD+ <=> Lipoylprotein + NADH + H+ (R03815, EC 1.8.1.4). Catalysed by dihydrolipoyl dehydrogenase: lpdA (Q5760_16875), lpdA (Q5760_18135).
(4) From the substrate of step 2: Glycine + Tetrahydrofolate => Ammonia + 5,10-Methylenetetrahydrofolate. Glycine + Tetrahydrofolate + NAD+ <=> 5,10-Methylenetetrahydrofolate + Ammonia + CO2 + NADH + H+ (R01221, EC 1.4.1.27). Catalysed by dihydrolipoyl dehydrogenase: lpdA; glycine cleavage system T protein (aminomethyltransferase): gcvT.

## Lipoic acid biosynthesis, plants and bacteria, octanoyl-ACP => dihydrolipoyl-E2/H (module M00881, partly present)
(1) Octanoyl-[acp] => [Lipoyl-carrier protein E2]-N6-octanoyl-L-lysine. Reaction R12427.
(2) [Lipoyl-carrier protein E2]-N6-octanoyl-L-lysine => Enzyme N6-(dihydrolipoyl)lysine. [Lipoyl-carrier protein E2]-N6-octanoyl-L-lysine + [Fe-S] cluster scaffold protein carrying a [4Fe-4S]2+ cluster + 2 S-Adenosyl-L-methionine + 2 Reduced [2Fe-2S] ferredoxin + 8 H+ <=> Enzyme N6-(dihydrolipoyl)lysine + [Fe-S] cluster scaffold protein + 2 Hydrogen sulfide + 4 Fe2+ + 2 L-Methionine + 2 5'-Deoxyadenosine + 2 Oxidized [2Fe-2S] ferredoxin (R12423, EC 2.8.1.8). Catalysed by lipoyl synthase: lipA (Q5760_05050).
(3) From the substrate of step 1: Octanoyl-[acp] => [Glycine cleavage system H]-N6-octanoyl-L-lysine. Reaction R12428.
(4) [Glycine cleavage system H]-N6-octanoyl-L-lysine => Dihydrolipoylprotein. [Glycine cleavage system H]-N6-octanoyl-L-lysine + [Fe-S] cluster scaffold protein carrying a [4Fe-4S]2+ cluster + 2 S-Adenosyl-L-methionine + 2 Reduced [2Fe-2S] ferredoxin + 8 H+ <=> Dihydrolipoylprotein + [Fe-S] cluster scaffold protein + 2 Hydrogen sulfide + 4 Fe2+ + 2 L-Methionine + 2 5'-Deoxyadenosine + 2 Oxidized [2Fe-2S] ferredoxin (R12424, EC 2.8.1.8). Catalysed by lipoyl synthase: lipA.

## Further reactions
- Pyruvate + Thiamin diphosphate => 2-(alpha-Hydroxyethyl)thiamine diphosphate. Pyruvate + Thiamin diphosphate <=> 2-(alpha-Hydroxyethyl)thiamine diphosphate + CO2 (R00014, EC 1.2.4.1). Catalysed by pyruvate dehydrogenase E1 component subunit beta: Q5760_16885.
- 2-(alpha-Hydroxyethyl)thiamine diphosphate + Enzyme N6-(lipoyl)lysine <=> [Dihydrolipoyllysine-residue acetyltransferase] S-acetyldihydrolipoyllysine + Thiamin diphosphate (R03270, EC 1.2.4.1). Catalysed by pyruvate dehydrogenase E1 component subunit beta: Q5760_16885.
- Enzyme N6-(dihydrolipoyl)lysine <=> Enzyme N6-(lipoyl)lysine. Enzyme N6-(dihydrolipoyl)lysine + NAD+ <=> Enzyme N6-(lipoyl)lysine + NADH + H+ (R07618, EC 1.8.1.4). Catalysed by dihydrolipoyl dehydrogenase: lpdA.
- Links Thiamin diphosphate + 3-Methyl-2-oxobutanoic acid and 2-Methyl-1-hydroxypropyl-ThPP. 3-Methyl-2-oxobutanoic acid + Thiamin diphosphate <=> 2-Methyl-1-hydroxypropyl-ThPP + CO2 (R07599, EC 1.2.4.4). Catalysed by 2-oxoisovalerate dehydrogenase E1 component subunit alpha: Q5760_18130.
- Links 2-Methyl-1-hydroxypropyl-ThPP + Enzyme N6-(lipoyl)lysine and Thiamin diphosphate + [Dihydrolipoyllysine-residue (2-methylpropanoyl)transferase] S-(2-methylpropanoyl)dihydrolipoyllysine. 2-Methyl-1-hydroxypropyl-ThPP + Enzyme N6-(lipoyl)lysine <=> [Dihydrolipoyllysine-residue (2-methylpropanoyl)transferase] S-(2-methylpropanoyl)dihydrolipoyllysine + Thiamin diphosphate (R07600, EC 1.2.4.4). Catalysed by 2-oxoisovalerate dehydrogenase E1 component subunit alpha: Q5760_18130.
- Links Thiamin diphosphate + 4-Methyl-2-oxopentanoate and 3-Methyl-1-hydroxybutyl-ThPP. 4-Methyl-2-oxopentanoate + Thiamin diphosphate <=> 3-Methyl-1-hydroxybutyl-ThPP + CO2 (R07601, EC 1.2.4.4). Catalysed by 2-oxoisovalerate dehydrogenase E1 component subunit alpha: Q5760_18130.
- Links 3-Methyl-1-hydroxybutyl-ThPP + Enzyme N6-(lipoyl)lysine and Thiamin diphosphate + [Dihydrolipoyllysine-residue (2-methylpropanoyl)transferase] S-(3-methylbutanoyl)dihydrolipoyllysine. 3-Methyl-1-hydroxybutyl-ThPP + Enzyme N6-(lipoyl)lysine <=> [Dihydrolipoyllysine-residue (2-methylpropanoyl)transferase] S-(3-methylbutanoyl)dihydrolipoyllysine + Thiamin diphosphate (R07602, EC 1.2.4.4). Catalysed by 2-oxoisovalerate dehydrogenase E1 component subunit alpha: Q5760_18130.
- Links Thiamin diphosphate + (S)-3-Methyl-2-oxopentanoic acid and 2-Methyl-1-hydroxybutyl-ThPP. (S)-3-Methyl-2-oxopentanoic acid + Thiamin diphosphate <=> 2-Methyl-1-hydroxybutyl-ThPP + CO2 (R07603, EC 1.2.4.4). Catalysed by 2-oxoisovalerate dehydrogenase E1 component subunit alpha: Q5760_18130.
- Links 2-Methyl-1-hydroxybutyl-ThPP + Enzyme N6-(lipoyl)lysine and Thiamin diphosphate + [Dihydrolipoyllysine-residue (2-methylpropanoyl)transferase] S-(2-methylbutanoyl)dihydrolipoyllysine. 2-Methyl-1-hydroxybutyl-ThPP + Enzyme N6-(lipoyl)lysine <=> [Dihydrolipoyllysine-residue (2-methylpropanoyl)transferase] S-(2-methylbutanoyl)dihydrolipoyllysine + Thiamin diphosphate (R07604, EC 1.2.4.4). Catalysed by 2-oxoisovalerate dehydrogenase E1 component subunit alpha: Q5760_18130.

## Modules complete in this genome
- Lipoic acid biosynthesis, animals and bacteria, octanoyl-ACP => dihydrolipoyl-H => dihydrolipoyl-E2 (M00883)
